Propanoate metabolism in Clostridium sp. CAG:780
Subsystem of 1262839.0 (lanl/friendlyNets), a genome-scale metabolic model of Clostridium sp. CAG:780. It holds 4 reactions and 7 genes.
The model file names no subsystems; reactions are grouped by the subsystem or pathway that their identifiers have in BiGG, VMH, KEGG or MetaCyc, so a group may be only a fragment of its pathway.

reaction | equation | compartment | EC | gene rule | PMID
propanoyl-CoA:formate C-propanoyltransferase | 2-Oxobutyrate + CoA <=> Formate + Propionyl-CoA | cytosol | 2.3.1.-, 2.3.1.54 | CCZ18287.1 | -
propanoyl-CoA:phosphate propanoyltransferase | Phosphate + Propionyl-CoA <=> Propionyl phosphate + CoA | cytosol | 2.3.1.-, 2.3.1.222, 2.3.1.8 | CCZ17936.1 | -
Propane-1,3-diol:NAD+ 1-oxidoreductase | Propanal + NADH + H+ <=> Optal + NAD | cytosol | 1.1.1.1, 1.1.1.202 | CCZ18423.1 | -
2-oxobutanoate:ferredoxin 2-oxidoreductase (CoA-propanoylating) | CoA + 2-Oxobutyrate + 2 Oxidizedferredoxin => CO2 + H+ + Propionyl-CoA + 2 Reducedferredoxin | cytosol | 1.2.7.1, 1.2.7.2 | CCZ18868.1 or CCZ18864.1 or CCZ18870.1 or CCZ18866.1 | -

Genes: CCZ18287.1, CCZ17936.1, CCZ18423.1, CCZ18868.1, CCZ18864.1, CCZ18870.1, CCZ18866.1